One subsystem of GCF_000203855.3_ASM20385v3_genomic (zimmmermann-kogadeeva-group/GEMsembler), a genome-scale metabolic model of an organism or community that the file does not name: 3 reactions and 4 genes.

- H+ + Pyruvate + Glyceraldehyde3-phosphate -> CO2 + 1-deoxy-D-xylulose5-phosphate in the cytosol. 1-Deoxy-D-xylulose-5-phosphate pyruvate-lyase (carboxylating) (EC 2.2.1.7, 4.1.3.37), encoded by NC_004567.2_2328614_2330350.
- L-Cysteine + a [ThiI sulfur-carrier protein]-L-cysteine -> L-Alanine + a ThiI persulfide in the cytosol. RXN-9787 (EC 2.8.1.7), encoded by NC_004567.2_1347220_1348419 or NC_004567.2_2105185_2104076 or NC_004567.2_1970622_1969492.
- 2 Reducedferredoxin + a ThiI persulfide + Adenylated-ThiS-Proteins -> AMP + 2 Oxidizedferredoxin + a [ThiI sulfur-carrier protein]-L-cysteine + C-terminal Gly-NH-CH(2)-C(O)SH residue in the cytosol. RXN-9788 (EC 2.8.1.7), encoded by NC_004567.2_1347220_1348419 or NC_004567.2_2105185_2104076 or NC_004567.2_1970622_1969492.

Genes: NC_004567.2_2328614_2330350, NC_004567.2_1347220_1348419, NC_004567.2_2105185_2104076, NC_004567.2_1970622_1969492

Subsystem: thiazole component of thiamine diphosphate biosynthesis I